iFF708 (Sophlechim/Modelagem-in-silico-de-plataformas-microbianas-em-escala-gen-mica): Fatty acid degradation
Organism: Saccharomyces cerevisiae S288C
5 reactions and 3 genes.

1. D-3-hydroxyacyl-CoA dehydrogenase (FOX2), EC 1.1.1.-
   NAD(+)_C21H27N7O14P2 + (3S)-3-hydroxyacyl-CoA_C24H39N7O18P3SR ⇌ 3-oxoacyl-CoAs_C24H37N7O18P3SR + NADH_C21H29N7O14P2  (cytosol)
   Genes: FOX2 [YKR009C]

2. 3-ketoacyl-CoA thiolase, peroxisomal (POT1), EC 2.3.1.16
   3-oxoacyl-CoAs_C24H37N7O18P3SR + coenzyme A_C21H36N7O16P3S → acetyl-CoA_C23H38N7O17P3S + acyl CoAs  (cytosol)
   Genes: POT1 [YIL160C]

3. Grouped fatty acid degradation (YGL205W_YKR009C_YIL160C_1)
   7 FAD_C27H33N9O15P2 [mitochondrion] + myristic acid_C14H28O2 [cytosol] + 7 NAD(+)_C21H27N7O14P2 [cytosol] + 7 coenzyme A_C21H36N7O16P3S [cytosol] + ATP_C10H16N5O13P3 [cytosol] → 7 FADH2_C27H35N9O15P2 [mitochondrion] + diphosphate_H4O7P2 [cytosol] + 7 acetyl-CoA_C23H38N7O17P3S [cytosol] + 7 NADH_C21H29N7O14P2 [cytosol] + AMP_C10H14N5O7P [cytosol]
   Genes: (POX1 [YGL205W] and FOX2 [YKR009C]) and POT1 [YIL160C]

4. Grouped fatty acid degradation (YGL205W_YKR009C_YIL160C_2)
   8 FAD_C27H33N9O15P2 [mitochondrion] + 8 NAD(+)_C21H27N7O14P2 [cytosol] + 8 coenzyme A_C21H36N7O16P3S [cytosol] + ATP_C10H16N5O13P3 [cytosol] + palmitic acid_C16H32O2 [cytosol] → 8 FADH2_C27H35N9O15P2 [mitochondrion] + diphosphate_H4O7P2 [cytosol] + 8 acetyl-CoA_C23H38N7O17P3S [cytosol] + 8 NADH_C21H29N7O14P2 [cytosol] + AMP_C10H14N5O7P [cytosol]
   Genes: (POX1 [YGL205W] and FOX2 [YKR009C]) and POT1 [YIL160C]

5. Grouped fatty acid degradation (YGL205W_YKR009C_YIL160C_3)
   9 FAD_C27H33N9O15P2 [mitochondrion] + 9 NAD(+)_C21H27N7O14P2 [cytosol] + 9 coenzyme A_C21H36N7O16P3S [cytosol] + stearic acid_C18H36O2 [cytosol] + ATP_C10H16N5O13P3 [cytosol] → 9 FADH2_C27H35N9O15P2 [mitochondrion] + diphosphate_H4O7P2 [cytosol] + 9 acetyl-CoA_C23H38N7O17P3S [cytosol] + 9 NADH_C21H29N7O14P2 [cytosol] + AMP_C10H14N5O7P [cytosol]
   Genes: (POX1 [YGL205W] and FOX2 [YKR009C]) and POT1 [YIL160C]